Pathway: Nitrogen cycle - Candidatus Absconditicoccus praedator
KEGG pathway aprd01310
Organism: Candidatus Absconditicoccus praedator (Prokaryotes > Bacteria > Bacteria incertae sedis > Absconditicoccus)
Derived from the reference map by orthology, which does not show that the pathway is active here.
Class: Pathway map

This map is essentially the same as map00910 Nitrogen metabolism, but an emphasis here is how chemical compounds are transformed as a biogeochemical cycle and how different microorganisms are involved in specific transformation processes represented by KEGG module M numbers. They include: nitrogen fixation of converting atmospheric nitrogen to ammonia by diazotrophs, such as Rhizobium and Klebsiella, nitrification or oxidation of ammonia to nitrite and nitrate by denitrifying bacteria, such as Nitrosospira, denitrification or reduction of nitrate ultimately to molecular nitrogen by denitrifying bacteria, such as Pseudomonas, dissimilatory nitrate reduction from nitrate to ammonia by many bacteria including Enterobacteria, and annamox or anaerobic ammonium oxidation for conversion of nitrite and ammonium ion directly to molecular nitrogen by certain Planctomycetota. In the nitrogen cycle, eukaryotes are involved only in the energy-consuming assimilatory nitrate reduction. More details of organism groups responsible for each transformation step can be viewed from Taxonomy mapping.

## Reactions
Nitrogen => Ammonia. 16 ATP + Nitrogen + 8 Reduced ferredoxin + 8 H+ + 16 H2O <=> 16 Orthophosphate + 16 ADP + 8 Oxidized ferredoxin + 2 Ammonia + Hydrogen (R05185, EC 1.18.6.1). Catalysed by nitrogenase iron protein NifH: HLG78_04240.
